One subsystem of iSFxv_1172 (pascalaldo/bigg_models_data), a genome-scale metabolic model of an organism or community that the file does not name: 4 reactions and 6 genes.
The model file names no subsystems; reactions are grouped by the subsystem or pathway that their identifiers have in BiGG, VMH, KEGG or MetaCyc, so a group may be only a fragment of its pathway.

- D Galactosamine [periplasm] + Phosphoenolpyruvate [cytosol] -> D Galactosamine 6 phosphate [cytosol] + Pyruvate [cytosol]. D Galactosamine transport via PEPPyr periplasm, encoded by SFxv_3481 and SFxv_3484 and SFxv_3485 and SFxv_3486.
- D Galactosamine 6 phosphate + H2O -> Ammonium + D Tagatose 6 phosphate in the cytosol. N Acetyl D Galactosamine 6 phosphate isomerase (EC 3.5.99, 5.3.1.-), encoded by SFxv_3487.
- H2O + Raffinose -> D-Fructose + Melibiose in the periplasm. raffinose hydrolase (EC 3.2.1.26), encoded by SFxv_2675.
- N Acetyl D galactosamine 6 phosphate + H2O -> D Galactosamine 6 phosphate + Ammonium in the cytosol. D Galactosamine 6 phosphate isomerase, encoded by SFxv_3487.

Subsystem: Alternate Carbon source